One subsystem of Path2Models BMID000000142397, a genome-scale metabolic model of Listeria monocytogenes SLCC7179: 27 reactions and 37 genes.
The model assigns no subsystems; reactions are grouped by the KEGG pathway of their KEGG reaction, so a group may be only a fragment of its pathway. Arrows are two-way because the pipeline did not curate directions.

reaction | equation | compartment | EC | gene rule | PMID
UTP:alpha-D-glucose-1-phosphate uridylyltransferase | H(+) + diphosphate(3-) + UDP-D-glucose(2-) ⇌ H(+) + UTP (3-) + alpha-D-glucose 1-phosphate(2-) | intracellular | 2.7.7.9 | LMOSLCC7179_1059 | -
alpha-D-Glucose 1-phosphate 1,6-phosphomutase | alpha-D-glucose 6-phosphate(2-) ⇌ alpha-D-glucose 1-phosphate(2-) | intracellular | 5.4.2.10, 5.4.2.2, 5.4.2.5, 5.4.2.6, 5.4.2.8 | LMOSLCC7179_2386 | -
UTP:N-acetyl-alpha-D-glucosamine-1-phosphate uridylyltransferase | H(+) + diphosphate(3-) + UDP-N-acetyl-alpha-D-glucosamine(2-) ⇌ H(+) + UTP (3-) + N-acetyl-alpha-D-glucosamine 1-phosphate(2-) | intracellular | 2.7.7.23 | LMOSLCC7179_0192 | -
Acetyl-CoA:D-glucosamine-1-phosphate N-acetyltransferase | H(+) + CoA + N-acetyl-alpha-D-glucosamine 1-phosphate(2-) ⇌ acetyl-CoA(4-) + alpha-D-glucosamine 1-phosphate(1-) | intracellular | 2.3.1.157 | LMOSLCC7179_0192 | -
acetyl-CoA:D-glucosamine-6-phosphate N-acetyltransferase | H(+) + CoA + N-acetyl-D-glucosamine 6-phosphate ⇌ acetyl-CoA(4-) + 2-ammonio-2-deoxy-D-glucopyranose 6-phosphate(1-) | intracellular | 2.3.1.4 | LMOSLCC7179_0936 or LMOSLCC7179_2084 | -
L-glutamine:D-fructose-6-phosphate isomerase (deaminating) | L-glutamine zwitterion + beta-D-fructofuranose 6-phosphate(2-) ⇌ 2-ammonio-2-deoxy-D-glucopyranose 6-phosphate(1-) + L-glutamate | intracellular | 2.6.1.16 | LMOSLCC7179_0706 or LMOSLCC7179_0937 or LMOSLCC7179_2273 or LMOSLCC7179_2711 | -
D-glucosamine-6-phosphate aminohydrolase (ketol isomerizing) | H2O + 2-ammonio-2-deoxy-D-glucopyranose 6-phosphate(1-) ⇌ NH4(+) + beta-D-fructofuranose 6-phosphate(2-) | intracellular | 3.5.99.6 | LMOSLCC7179_0937 or LMOSLCC7179_2273 or LMOSLCC7179_2711 or LMOSLCC7179_0706 | -
alpha-D-Glucose 6-phosphate ketol-isomerase | beta-D-fructofuranose 6-phosphate(2-) ⇌ alpha-D-glucose 6-phosphate(2-) | intracellular | 5.3.1.9 | LMOSLCC7179_2282 | -
Protein-N(pai)-phosphohistidine:sugar N(pai)-phosphotransferase | 2 H(+) + alpha-D-glucose 6-phosphate(2-) + Protein histidine ⇌ D-glucopyranose + Protein N(pi)-phospho-L-histidine | intracellular | 2.7.1.69 | LMOSLCC7179_0998 | -
Protein-N(pai)-phosphohistidine:sugar N(pai)-phosphotransferase | 2 H(+) + D-mannopyranose 6-phosphate(2-) + Protein histidine ⇌ D-mannopyranose + Protein N(pi)-phospho-L-histidine | intracellular | 2.7.1.69 | LMOSLCC7179_0021 or LMOSLCC7179_0022 or LMOSLCC7179_0023 or LMOSLCC7179_0024 or LMOSLCC7179_0094 or LMOSLCC7179_0095 or LMOSLCC7179_0096 or LMOSLCC7179_0758 or LMOSLCC7179_0759 or LMOSLCC7179_0760 or LMOSLCC7179_0761 or LMOSLCC7179_1969 or LMOSLCC7179_1972 or LMOSLCC7179_1973 or LMOSLCC7179_1974 | -
Protein-N(pai)-phosphohistidine:sugar N(pai)-phosphotransferase | 2 H(+) + N-acetyl-beta-muramate 6-phosphate + Protein histidine ⇌ N-acetylmuramate + Protein N(pi)-phospho-L-histidine | intracellular | 2.7.1.69 | LMOSLCC7179_0998 | -
ATP:D-mannose 6-phosphotransferase | H(+) + D-mannopyranose 6-phosphate(2-) + ADP ⇌ D-mannopyranose + ATP | intracellular | 2.7.1.1, 2.7.1.7 | LMOSLCC7179_0021 or LMOSLCC7179_0022 or LMOSLCC7179_0023 or LMOSLCC7179_0024 or LMOSLCC7179_0094 or LMOSLCC7179_0095 or LMOSLCC7179_0096 or LMOSLCC7179_0758 or LMOSLCC7179_0759 or LMOSLCC7179_0760 or LMOSLCC7179_0761 or LMOSLCC7179_1969 or LMOSLCC7179_1972 or LMOSLCC7179_1973 or LMOSLCC7179_1974 | -
ATP:alpha-D-glucose 6-phosphotransferase | H(+) + alpha-D-glucose 6-phosphate(2-) + ADP ⇌ ATP + alpha-D-glucose | intracellular | 2.7.1.1, 2.7.1.2 | LMOSLCC7179_1309 | -
Polyphosphate:D-glucose 6-phosphotransferase | an oligophosphate + alpha-D-glucose ⇌ an oligophosphate + alpha-D-glucose 6-phosphate(2-) | intracellular | 2.7.1.63 | LMOSLCC7179_1309 | -
ATP:D-fructose 6-phosphotransferase | H(+) + ADP + beta-D-fructofuranose 6-phosphate(2-) ⇌ beta-D-fructofuranose + ATP | intracellular | 2.7.1.1, 2.7.1.4 | LMOSLCC7179_0790 | -
D-mannose-6-phosphate aldose-ketose-isomerase | beta-D-fructofuranose 6-phosphate(2-) ⇌ D-mannopyranose 6-phosphate(2-) | intracellular | 5.3.1.8 | LMOSLCC7179_2086 | -
N-Acetyl-D-glucosamine-6-phosphate amidohydrolase | H2O + N-acetyl-D-glucosamine 6-phosphate ⇌ acetate + 2-ammonio-2-deoxy-D-glucopyranose 6-phosphate(1-) | intracellular | 3.5.1.25 | LMOSLCC7179_0936 or LMOSLCC7179_2084 | -
D-Glucosamine 1-phosphate 1,6-phosphomutase | alpha-D-glucosamine 1-phosphate(1-) ⇌ 2-ammonio-2-deoxy-D-glucopyranose 6-phosphate(1-) | intracellular | 5.4.2.10, 5.4.2.2 | LMOSLCC7179_2094 | -
UDP-glucose 4-epimerase | UDP-D-glucose(2-) ⇌ UDP-alpha-D-galactose | intracellular | 5.1.3.2 | LMOSLCC7179_2388 | -
UDP-N-acetyl-D-glucosamine 2-epimerase | H2O + UDP-N-acetyl-alpha-D-glucosamine(2-) ⇌ H(+) + UDP + N-acetyl-alpha-D-mannosamine | intracellular | 3.2.1.-, 3.2.1.183, 5.1.3.14 | LMOSLCC7179_2449 | -
UDP-N-acetyl-D-glucosamine 2-epimerase | UDP-N-acetyl-alpha-D-glucosamine(2-) ⇌ UDP-N-acetyl-alpha-D-mannosamine | intracellular | 5.1.3.14 | LMOSLCC7179_2449 | -
Phosphoenolpyruvate:UDP-N-acetyl-D-glucosamine 1-carboxyvinyl-transferase | UDP-N-acetyl-alpha-D-glucosamine(2-) + phosphoenolpyruvate ⇌ UDP-N-acetyl-3-O-(1-carboxylatovinyl)-alpha-D-glucosamine + phosphate | intracellular | 2.5.1.7 | LMOSLCC7179_2438 or LMOSLCC7179_2464 | -
UDP-N-acetylmuramate:NADP+ oxidoreductase | H(+) + NADH(2-) + UDP-N-acetyl-3-O-(1-carboxylatovinyl)-alpha-D-glucosamine ⇌ UDP-N-acetyl-alpha-D-muramate + NAD(+) | intracellular | 1.1.1.158 | LMOSLCC7179_1392 | -
UDP-N-acetylmuramate:NADP+ oxidoreductase | H(+) + UDP-N-acetyl-3-O-(1-carboxylatovinyl)-alpha-D-glucosamine + NADPH ⇌ NADP(+) + UDP-N-acetyl-alpha-D-muramate | intracellular | 1.1.1.158 | LMOSLCC7179_1392 | -
N-Acetyl-D-glucosamine 6-phosphate 2-epimerase | N-acetyl-D-glucosamine 6-phosphate ⇌ N-acetyl-D-mannosamine-6-phosphate | intracellular | 5.1.3.9 | LMOSLCC7179_2772 | -
[1,4-(N-Acetyl-beta-D-glucosaminyl)]n glycanohydrolase | H2O + chitin ⇌ N-acetyl-D-glucosaminide + chitin | intracellular | 3.2.1.14 | LMOSLCC7179_0103 | -
D-Mannitol:NAD+ 2-oxidoreductase | H2O + chitin ⇌ N-acetyl-D-glucosamine + chitin | intracellular | 3.2.1.14 | LMOSLCC7179_0103 | -

Genes: LMOSLCC7179_0998, LMOSLCC7179_2282, LMOSLCC7179_2386, LMOSLCC7179_1309, LMOSLCC7179_1059, LMOSLCC7179_0021, LMOSLCC7179_0022, LMOSLCC7179_0023, LMOSLCC7179_0024, LMOSLCC7179_0094, LMOSLCC7179_0095, LMOSLCC7179_0096, LMOSLCC7179_0758, LMOSLCC7179_0759, LMOSLCC7179_0760, LMOSLCC7179_0761, LMOSLCC7179_1969, LMOSLCC7179_1972, LMOSLCC7179_1973, LMOSLCC7179_1974, LMOSLCC7179_0790, LMOSLCC7179_2086, LMOSLCC7179_2388, LMOSLCC7179_0706, LMOSLCC7179_0937, LMOSLCC7179_2273, LMOSLCC7179_2711, LMOSLCC7179_0192, LMOSLCC7179_2449, LMOSLCC7179_0936, LMOSLCC7179_2084, LMOSLCC7179_2094, LMOSLCC7179_2438, LMOSLCC7179_2464, LMOSLCC7179_1392, LMOSLCC7179_2772, LMOSLCC7179_0103

Subsystem: Amino sugar and nucleotide sugar metabolism